Aminoacyl-tRNA biosynthesis in Nitrosospira multiformis (strain ATCC 25196 / NCIMB 11849)
Subsystem of Path2Models BMID000000140615, a genome-scale metabolic model of Nitrosospira multiformis (strain ATCC 25196 / NCIMB 11849). It holds 23 reactions and 25 genes.
The model assigns no subsystems; reactions are grouped by the KEGG pathway of their KEGG reaction, so a group may be only a fragment of its pathway. Arrows are two-way because the pipeline did not curate directions.

1. 10-Formyltetrahydrofolate:L-methionyl-tRNA N-formyltransferase, EC 2.1.2.9
   (6S)-5,6,7,8-tetrahydrofolate + N-formylmethionyl-tRNA(fMet) <=> 10-formyltetrahydrofolate(2-) + Met-tRNA(Met)  (intracellular)
   Genes: Nmul_A0393

2. L-Methionine:tRNAMet ligase (AMP-forming), EC 6.1.1.10
   H(+) + diphosphate(3-) + AMP + Met-tRNA(Met) <=> ATP + L-methionine zwitterion + tRNA(Met)  (intracellular)
   Genes: Nmul_A1936

3. L-Cysteine:tRNA(Cys) ligase (AMP-forming), EC 6.1.1.16
   H(+) + ATP + L-cysteine zwitterion + tRNA(Cys) <=> diphosphate(3-) + AMP + L-cysteinyl-tRNA(Cys)  (intracellular)
   Genes: Nmul_A1881

4. L-glutamate:tRNA(Glu) ligase (AMP-forming), EC 6.1.1.17, 6.1.1.24
   ATP + L-glutamate + tRNA(Glu) <=> diphosphate(3-) + AMP + L-glutamyl-tRNA(Glu)  (intracellular)
   Genes: Nmul_A1604

5. Glu-tRNA(Gln):L-glutamine amido-ligase(ADP-forming), EC 6.3.5.7
   H2O + ATP + L-glutamine zwitterion + L-glutamyl-tRNA(Glu) <=> 2 H(+) + ADP + L-glutamate + Gln-tRNA(Gln) + phosphate  (intracellular)
   Genes: Nmul_A0321 or Nmul_A0322 or Nmul_A0323

6. L-Glutamine:tRNA(Gln) ligase (AMP-forming), EC 6.1.1.18
   H(+) + diphosphate(3-) + AMP + Gln-tRNA(Gln) <=> ATP + L-glutamine zwitterion + tRNA(Gln)  (intracellular)
   Genes: Nmul_A2083

7. Asp-tRNA(Asn):L-glutamine amido-ligase (ADP-forming), EC 6.3.5.6
   H2O + ATP + L-glutamine zwitterion + L-aspartyl-tRNA(Asn) <=> 2 H(+) + ADP + L-glutamate + Asn-tRNA(Asn) + phosphate  (intracellular)
   Genes: Nmul_A0321 or Nmul_A0322 or Nmul_A0323

8. L-Isoleucine:tRNA(Ile) ligase (AMP-forming), EC 6.1.1.5
   H(+) + diphosphate(3-) + AMP + L-isoleucyl-tRNA(Ile) <=> L-isoleucine zwitterion + ATP + tRNA(Ile)  (intracellular)
   Genes: Nmul_A2654

9. L-Histidine:tRNA(His) ligase (AMP-forming), EC 6.1.1.21
   H(+) + diphosphate(3-) + AMP + L-histidyl-tRNA(His) <=> L-histidine zwitterion + ATP + tRNA(His)  (intracellular)
   Genes: Nmul_A2376

10. L-Phenylalanine:tRNA(Ala) ligase (AMP-forming), EC 6.1.1.20
   H(+) + diphosphate(3-) + AMP + L-phenylalanyl-tRNA(Phe) <=> ATP + tRNA(Phe) + L-phenylalanine  (intracellular)
   Genes: Nmul_A0491 or Nmul_A0492

11. L-Arginine:tRNA(Arg) ligase (AMP-forming), EC 6.1.1.19
   2 H(+) + diphosphate(3-) + AMP + Arg-tRNA(Arg) <=> ATP + L-argininium(1+) + tRNA(Arg)  (intracellular)
   Genes: Nmul_A2456

12. glycine:tRNA(Gly) ligase (AMP-forming), EC 6.1.1.14
   H(+) + diphosphate(3-) + AMP + glycyl-tRNA(Gly) <=> glycine + ATP + tRNA(Gly)  (intracellular)
   Genes: Nmul_A0550 or Nmul_A0551

13. L-Aspartate:tRNA(Asp) ligase (AMP-forming), EC 6.1.1.12, 6.1.1.23
   ATP + L-aspartate(1-) + tRNA(Asp) <=> diphosphate(3-) + AMP + L-aspartyl-tRNA(Asn)  (intracellular)
   Genes: Nmul_A0603

14. L-Serine:tRNA(Ser) ligase (AMP-forming), EC 6.1.1.11
   H(+) + diphosphate(3-) + AMP + L-seryl-tRNA(Ser) <=> ATP + L-serine + tRNA(Ser)  (intracellular)
   Genes: Nmul_A0180

15. L-serine:tRNASec ligase (AMP-forming), EC 6.1.1.11
   H(+) + ATP + L-serine + tRNA(Sec) <=> diphosphate(3-) + AMP + L-seryl-tRNA(Sec)  (intracellular)
   Genes: Nmul_A0180

16. L-Valine:tRNAVal ligase (AMP-forming), EC 6.1.1.9
   H(+) + diphosphate(3-) + AMP + L-valyl-tRNA(Val) <=> L-valine zwitterion + ATP + tRNA(Val)  (intracellular)
   Genes: Nmul_A0742

17. L-Alanine:tRNA(Ala) ligase (AMP-forming), EC 6.1.1.7
   H(+) + diphosphate(3-) + AMP + Ala-tRNA(Ala) <=> ATP + L-alanine zwitterion + tRNA(Ala)  (intracellular)
   Genes: Nmul_A0022

18. L-Lysine:tRNALys ligase (AMP-forming), EC 6.1.1.6
   H(+) + ATP + L-lysinium(1+) + MNXM95609 <=> diphosphate(3-) + AMP + L-lysyl-tRNA(Lys)  (intracellular)
   Genes: Nmul_A2275

19. L-Leucine:tRNA(Leu) ligase (AMP-forming), EC 6.1.1.4
   H(+) + diphosphate(3-) + AMP + Leu-tRNA(Leu) <=> L-leucine zwitterion + ATP + tRNA(Leu)  (intracellular)
   Genes: Nmul_A0511

20. L-Threonine:tRNA(Thr) ligase (AMP-forming), EC 6.1.1.3
   H(+) + diphosphate(3-) + AMP + L-threonyl-tRNA(Thr) <=> L-threonine zwitterion + ATP + tRNA(Thr)  (intracellular)
   Genes: Nmul_A0487

21. L-Tryptophan -tRNA(Trp) ligase (AMP-forming), EC 6.1.1.2
   H(+) + diphosphate(3-) + AMP + L-tryptophyl-tRNA(Trp) <=> ATP + tRNA(Trp) + L-tryptophan zwitterion  (intracellular)
   Genes: Nmul_A2317

22. L-Tyrosine:tRNA(Tyr) ligase (AMP-forming), EC 6.1.1.1
   H(+) + diphosphate(3-) + AMP + L-tyrosyl-tRNA(Tyr) <=> ATP + L-tyrosine zwitterion + tRNA(Tyr)  (intracellular)
   Genes: Nmul_A0502

23. L-proline:tRNA(Pro) ligase (AMP-forming), EC 6.1.1.15
   H(+) + diphosphate(3-) + AMP + L-prolyl-tRNA(Pro) <=> L-proline + ATP + tRNA(Pro)  (intracellular)
   Genes: Nmul_A0450